# Cardiolipin Biosynthesis CL(14:1(9Z)/16:0/18:1(9Z)/18:3(9Z,12Z,15Z)) (SMP0097248, PW098271)

Organism: Drosophila melanogaster
Category: Metabolic

## Summary
Cardiolipin (CL) is an important component of the inner mitochondrial membrane where it constitutes about 20% of the total lipid composition. It is essential for the optimal function of numerous enzymes that are involved in mitochondrial energy metabolism (Wikipedia). Cardiolipin biosynthesis occurs mainly in the mitochondria, but there also exists an alternative synthesis route for CDP-diacylglycerol that takes place in the endoplasmic reticulum. This second route may supplement this pathway. All membrane-localized enzymes are coloured dark green in the image. First, dihydroxyacetone phosphate (or glycerone phosphate) from glycolysis is used by the cytosolic enzyme glycerol-3-phosphate dehydrogenase [NAD(+)] to synthesize sn-glycerol 3-phosphate. Second, the mitochondrial outer membrane enzyme glycerol-3-phosphate acyltransferase esterifies an acyl-group to the sn-1 position of sn-glycerol 3-phosphate to form 1-acyl-sn-glycerol 3-phosphate (lysophosphatidic acid or LPA). Third, the enzyme 1-acyl-sn-glycerol-3-phosphate acyltransferase converts LPA into phosphatidic acid (PA or 1,2-diacyl-sn-glycerol 3-phosphate) by esterifying an acyl-group to the sn-2 position of the glycerol backbone. PA is then transferred to the inner mitochondrial membrane to continue cardiolipin synthesis. Fourth, magnesium-dependent phosphatidate cytidylyltransferase catalyzes the conversion of PA into CDP-diacylglycerol. Fifth, CDP-diacylglycerol--glycerol-3-phosphate 3-phosphatidyltransferase synthesizes phosphatidylglycerophosphate (PGP). Sixth, phosphatidylglycerophosphatase and protein-tyrosine phosphatase dephosphorylates PGP to form phosphatidylglycerol (PG). Last, cardiolipin synthase catalyzes the synthesis of cardiolipin by transferring a phosphatidyl group from a second CDP-diacylglycerol to PG. It requires a divalent metal cation cofactor.

## Steps
1. NADH + Dihydroxyacetone phosphate + Hydrogen Ion => NAD + Glycerol 3-phosphate; catalyst: Glycerol-3-phosphate dehydrogenase [NAD(+)], cytoplasmic (Gpdh)
2. Myristoleoyl-CoA + Glycerol 3-phosphate => Coenzyme A + LPA(14:1(9Z)/0:0); catalyst: BcDNA.GH07066 (mino)
3. Palmityl-CoA + LPA(14:1(9Z)/0:0) => Coenzyme A + PA(14:1(9Z)/16:0); catalyst: 1-acyl-sn-glycerol-3-phosphate acyltransferase (Agpat1)
4. Transport: PA(14:1(9Z)/16:0) [Mitochondrial Outer Membrane] => PA(14:1(9Z)/16:0) [Mitochondrial Inner Membrane]
5. Cytidine triphosphate + PA(14:1(9Z)/16:0) => Pyrophosphate + CDP-DG(14:1(9Z)/16:0); catalyst: Phosphatidate cytidylyltransferase (CdsA-RA); EC 2.7.7.41
6. CDP-DG(14:1(9Z)/16:0) + Glycerol 3-phosphate => Cytidine monophosphate + PGP(14:1(9Z)/16:0); catalyst: CDP-diacylglycerol--glycerol-3-phosphate 3-phosphatidyltransferase (PL D); EC 2.7.8.5
7. Water + PGP(14:1(9Z)/16:0) => PG(14:1(9Z)/16:0) + Phosphate; catalyst: Phosphatidylglycerophosphatase and protein-tyrosine phosphatase 1 (PTPMT1)
8. CDP-DG(18:1(9Z)/18:3(9Z,12Z,15Z)) + PG(14:1(9Z)/16:0) => Cytidine monophosphate + CL(14:1(9Z)/16:0/18:1(9Z)/18:3(9Z,12Z,15Z)); catalyst: Probable cardiolipin synthase (CMP-forming) (CLS)

## Linked pathways
Glycolysis via Dihydroxyacetone phosphate

## Proteins
Phosphatidate cytidylyltransferase (CdsA-RA, B6IDT4); BcDNA.GH07066 (mino, Q9Y137); 1-acyl-sn-glycerol-3-phosphate acyltransferase (Agpat1, Q9VYJ4); Glycerol-3-phosphate dehydrogenase [NAD(+)], cytoplasmic (Gpdh, Q9VML0); CDP-diacylglycerol--glycerol-3-phosphate 3-phosphatidyltransferase (PL D, Q9VE36); Phosphatidylglycerophosphatase and protein-tyrosine phosphatase 1 (PTPMT1, Q9VCI6); Probable cardiolipin synthase (CMP-forming) (CLS, Q9VBN4)

## Metabolites
CDP-DG(14:1(9Z)/16:0); CDP-DG(18:1(9Z)/18:3(9Z,12Z,15Z)); CL(14:1(9Z)/16:0/18:1(9Z)/18:3(9Z,12Z,15Z)); Coenzyme A; Cytidine monophosphate; Cytidine triphosphate; Dihydroxyacetone phosphate; Glycerol 3-phosphate; Hydrogen Ion; LPA(14:1(9Z)/0:0); Myristoleoyl-CoA; NAD; NADH; PA(14:1(9Z)/16:0); PG(14:1(9Z)/16:0); PGP(14:1(9Z)/16:0); Palmityl-CoA; Phosphate; Pyrophosphate; Water